# Chloroalkane and chloroalkene degradation - Rhodopseudomonas palustris BisA53
KEGG pathway rpe00625
Organism: Rhodopseudomonas palustris BisA53 (Prokaryotes > Bacteria > Alphaproteobacteria > Rhodopseudomonas)
Derived from the reference map by orthology, which does not show that the pathway is active here.
Class: Metabolism > Xenobiotics biodegradation and metabolism

Reactions:
* Chloroacetaldehyde => Chloroacetic acid. Chloroacetaldehyde + NAD+ + H2O <=> Chloroacetic acid + NADH + H+ (R05286, EC 1.2.1.3). Catalysed by aldehyde dehydrogenase (NAD+): RPE_2260.
* Chloroacetic acid => Glycolate. Chloroacetic acid + H2O <=> Glycolate + Hydrochloric acid (R05287, EC 3.8.1.2). Catalysed by 2-haloacid dehalogenase: RPE_2935.
* 2-Chloroethanol => Chloroacetaldehyde. 2-Chloroethanol + 2 Ferricytochrome cL <=> Chloroacetaldehyde + 2 Ferrocytochrome cL + 2 H+ (R09128, EC 1.1.2.7). Catalysed by methanol dehydrogenase (cytochrome c) subunit 1: RPE_3139; methanol dehydrogenase (cytochrome c) subunit 2: RPE_3136.
* trans-3-Chloro-2-propene-1-ol => trans-3-Chloroallyl aldehyde. trans-3-Chloro-2-propene-1-ol + NAD+ <=> trans-3-Chloroallyl aldehyde + NADH + H+ (R05233, EC 1.1.1.1). Catalysed by S-(hydroxymethyl)glutathione dehydrogenase / alcohol dehydrogenase: RPE_4678; acetaldehyde dehydrogenase / alcohol dehydrogenase: RPE_3692; alcohol dehydrogenase, propanol-preferring: RPE_3298.
* trans-3-Chloroallyl aldehyde => trans-3-Chloroacrylic acid. trans-3-Chloroallyl aldehyde + H2O <=> trans-3-Chloroacrylic acid + 2 H+ (R05237, EC 1.2.1.3). Catalysed by aldehyde dehydrogenase (NAD+): RPE_2260.
* cis-3-Chloro-2-propene-1-ol => cis-3-Chloroallyl aldehyde. cis-3-Chloro-2-propene-1-ol + NAD+ <=> cis-3-Chloroallyl aldehyde + NADH + H+ (R05234, EC 1.1.1.1). Catalysed by S-(hydroxymethyl)glutathione dehydrogenase / alcohol dehydrogenase: RPE_4678; acetaldehyde dehydrogenase / alcohol dehydrogenase: RPE_3692; alcohol dehydrogenase, propanol-preferring: RPE_3298.
* cis-3-Chloroallyl aldehyde => cis-3-Chloroacrylic acid. cis-3-Chloroallyl aldehyde + H2O <=> cis-3-Chloroacrylic acid + 2 H+ (R05238, EC 1.2.1.3). Catalysed by aldehyde dehydrogenase (NAD+): RPE_2260.
* Acetylene => Ethylene. Acetylene + Reduced ferredoxin + 2 H+ + ATP + H2O <=> Ethylene + Oxidized ferredoxin + ADP + Orthophosphate (R05496, EC 1.18.6.1). Catalysed by nitrogenase delta subunit: RPE_3882; nitrogenase molybdenum-iron protein alpha chain: RPE_3883, RPE_4532; nitrogenase iron protein NifH: RPE_3190, RPE_3884, RPE_4533; nitrogenase molybdenum-iron protein beta chain: RPE_3188, RPE_3881, RPE_4531.
